Organism: Escherichia coli
Category: Metabolic

## Description
Phospholipids are membrane components in E. coli. The major phospholipids of E. coli are phosphatidylethanolamine, phosphatidylglycerol and cardiolipin. All phospholipids contain sn-glycerol-3-phosphate esterified with fatty acids at the sn-1 and sn-2 positions. The reaction starts from a glycerone phosphate (dihydroxyacetone phosphate) produced in glycolysis. The glycerone phosphate is transformed to a sn-glycerol 3-phosphate (glycerol 3 phosphate) by NADPH driven glycerol-3-phosphate dehydrogenase. Sn-glycerol 3-phosphate is transformed to a 1-acyl-sn-glycerol 3-phosphate(1-oleyl-2-lyso-phosphatidate , 1-palmitoylglycerol 3-phosphate , 1-stearoyl-sn-glycerol 3-phosphate). This can be achieve by a sn-glycerol-3-phosphate 1-0-acyltransferase that interacts either with a long-chain acyl-CoA or with an acyl-[acp]. The 1-acyl-sn-glycerol 3-phosphate is transformed into a 1,2-diacyl-sn-glycerol 3-phosphate through a 1-acylglycerol-3-phosphate O-acyltransferase. This compound is then converted into a CPD-diacylglycerol through a CTP (phosphatidate cytididyltransferase. CPD-diacylglycerol can be transformed either to a L-1-phosphatidylserine or a L-1-phosphatidylglycerol-phosphate through a phosphatidylserine synthase or a phosphatidylglycerophosphate synthase respectively. The L-1-phosphatidylserine transforms into L-1-phosphatidylethanolamine through a phosphatidylserine decarboxylase, o the other hand L-1-phosphatidylglycerol-phosphate gets transformed into a L-1-phosphatidyl-glycerol through a phosphatidylglycerophosphatase. These 2 products combines produce a cardiolipin and a ethanolamine. The L-1 phosphatidyl-glycerol can also interact with cardiolipin synthase resulting in a glycerol and a cardiolipin.

## References
PMID 26443744

Pathway: Phospholipid Biosynthesis CL(12:0/14:1(11Z)/22:0/22:0) (PW758051)